A KEGG organism pathway
Organism: Xylella fastidiosa MUL0034 (Prokaryotes > Bacteria > other Gammaproteobacteria > Xylella)
Genes are placed on KEGG's reference pathway by orthology. The organism may not use every step.

[Reaction sequence 1]
(1) Pyruvate + Thiamin diphosphate => 2-(alpha-Hydroxyethyl)thiamine diphosphate. Pyruvate + Thiamin diphosphate <=> 2-(alpha-Hydroxyethyl)thiamine diphosphate + CO2 (R00014, EC 1.2.4.1). Catalysed by pyruvate dehydrogenase E1 component: aceE (P303_07270).
(2) 2-(alpha-Hydroxyethyl)thiamine diphosphate + Enzyme N6-(lipoyl)lysine <=> [Dihydrolipoyllysine-residue acetyltransferase] S-acetyldihydrolipoyllysine + Thiamin diphosphate (R03270, EC 1.2.4.1). Catalysed by pyruvate dehydrogenase E1 component: aceE.
(3) [Dihydrolipoyllysine-residue acetyltransferase] S-acetyldihydrolipoyllysine <=> Acetyl-CoA + Enzyme N6-(dihydrolipoyl)lysine. Acetyl-CoA + Enzyme N6-(dihydrolipoyl)lysine <=> CoA + [Dihydrolipoyllysine-residue acetyltransferase] S-acetyldihydrolipoyllysine (R02569, EC 2.3.1.12). Catalysed by pyruvate dehydrogenase E2 component (dihydrolipoyllysine-residue acetyltransferase): P303_00810.
* Alternative to steps 1-3: Pyruvate => Acetyl-CoA. Pyruvate + CoA + NAD+ <=> Acetyl-CoA + CO2 + NADH + H+ (R00209, EC 1.2.1.104). Catalysed by pyruvate dehydrogenase E1 component: aceE; dihydrolipoyl dehydrogenase: P303_00805, P303_03750; pyruvate dehydrogenase E2 component (dihydrolipoyllysine-residue acetyltransferase): P303_00810.
(4) Enzyme N6-(dihydrolipoyl)lysine <=> Enzyme N6-(lipoyl)lysine. Enzyme N6-(dihydrolipoyl)lysine + NAD+ <=> Enzyme N6-(lipoyl)lysine + NADH + H+ (R07618, EC 1.8.1.4). Catalysed by dihydrolipoyl dehydrogenase: P303_00805, P303_03750.

[Further reactions]
* (S)-Malate <=> Pyruvate + CO2. (S)-Malate + NADP+ <=> Pyruvate + CO2 + NADPH + H+ (R00216, EC 1.1.1.40). Catalysed by malate dehydrogenase (oxaloacetate-decarboxylating)(NADP+): P303_10440.
* Oxaloacetate <=> (S)-Malate. (S)-Malate + NAD+ <=> Oxaloacetate + NADH + H+ (R00342, EC 1.1.1.37). Catalysed by malate dehydrogenase: P303_01950.
* Pyruvate <=> Phosphoenolpyruvate. ATP + Pyruvate + H2O <=> AMP + Phosphoenolpyruvate + Orthophosphate (R00199, EC 2.7.9.2). Catalysed by pyruvate, water dikinase: P303_02160.
* Phosphoenolpyruvate => Pyruvate. ATP + Pyruvate <=> ADP + Phosphoenolpyruvate (R00200, EC 2.7.1.40). Catalysed by pyruvate kinase: P303_00615.
* Acetate <=> Acetyl adenylate. ATP + Acetate <=> Diphosphate + Acetyl adenylate (R00316, EC 6.2.1.1). Catalysed by acetyl-CoA synthetase: P303_06170.
* Acetyl adenylate <=> Acetyl-CoA. Acetyl adenylate + CoA <=> AMP + Acetyl-CoA (R00236, EC 6.2.1.1). Catalysed by acetyl-CoA synthetase: P303_06170.
* Acetyl-CoA => Malonyl-CoA. ATP + Acetyl-CoA + HCO3- <=> ADP + Orthophosphate + Malonyl-CoA (R00742, EC 6.4.1.2). Catalysed by acetyl-CoA carboxylase, biotin carboxylase subunit: P303_11760; acetyl-CoA carboxylase carboxyl transferase subunit alpha: P303_11070; acetyl-CoA carboxylase carboxyl transferase subunit beta: P303_03355; acetyl-CoA carboxylase biotin carboxyl carrier protein: P303_11765.
* Acetyl-CoA => alpha-Isopropylmalate. alpha-Isopropylmalate + CoA <=> Acetyl-CoA + 3-Methyl-2-oxobutanoic acid + H2O (R01213, EC 2.3.3.13). Catalysed by 2-isopropylmalate synthase: P303_09150.
* Phosphoenolpyruvate => Pyruvate. Nucleoside triphosphate + Pyruvate <=> NDP + Phosphoenolpyruvate (R02320, EC 2.7.1.40). Catalysed by pyruvate kinase: P303_00615.
* (S)-Malate <=> Fumarate. (S)-Malate <=> Fumarate + H2O (R01082, EC 4.2.1.2). Catalysed by fumarate hydratase, class I: P303_04985; fumarate hydratase, class II: P303_03785.
* (S)-Malate <=> Oxaloacetate. (S)-Malate + FAD <=> Oxaloacetate + FADH2 (R01257, EC 1.1.5.4). Catalysed by malate dehydrogenase (quinone): P303_10100.
* Ethanol <=> Acetaldehyde. Ethanol + NADP+ <=> Acetaldehyde + NADPH + H+ (R00746, EC 1.1.1.2). Catalysed by alcohol dehydrogenase (NADP+): P303_06760, P303_01600.
* (R)-S-Lactoylglutathione => (R)-Lactate. (R)-S-Lactoylglutathione + H2O <=> Glutathione + (R)-Lactate (R01736, EC 3.1.2.6). Catalysed by hydroxyacylglutathione hydrolase: P303_05770.
* (R)-S-Lactoylglutathione <=> Methylglyoxal. (R)-S-Lactoylglutathione <=> Glutathione + Methylglyoxal (R02530, EC 4.4.1.5). Catalysed by lactoylglutathione lyase: P303_03045.

[Compounds on the reference map, across all species]
Pyruvate; Acetyl-CoA; Acetate; Oxaloacetate; Succinate; Formate; Thiamin diphosphate; Phosphoenolpyruvate; Malonyl-CoA; Acetaldehyde; Fumarate; (S)-Malate; (S)-Lactate; Acetyl phosphate; (R)-Lactate; Acetoacetyl-CoA; (S)-Lactaldehyde; Ethanol; Methylglyoxal; (R)-Lactaldehyde; (R)-2-Hydroxybutane-1,2,4-tricarboxylate; (R)-2-Ethylmalate; alpha-Isopropylmalate; Acetylenedicarboxylate; (R)-S-Lactoylglutathione; 2-Hydroxyethylenedicarboxylate; 2-(alpha-Hydroxyethyl)thiamine diphosphate; Acetyl adenylate; 2-Propylmalate; Enzyme N6-(lipoyl)lysine; Enzyme N6-(dihydrolipoyl)lysine; [Dihydrolipoyllysine-residue acetyltransferase] S-acetyldihydrolipoyllysine

This pathway is Pyruvate metabolism - Xylella fastidiosa MUL0034.
KEGG pathway xfl00620
Class: Metabolism > Carbohydrate metabolism

[Modules complete in this genome]
* Pyruvate oxidation, pyruvate => acetyl-CoA (M00307)

[Related pathways]
* Glycolysis / Gluconeogenesis; Citrate cycle (TCA cycle); Fatty acid biosynthesis; Alanine, aspartate and glutamate metabolism; Glycine, serine and threonine metabolism; Valine, leucine and isoleucine biosynthesis; Lysine biosynthesis; Glyoxylate and dicarboxylate metabolism; Propanoate metabolism; Butanoate metabolism; Nicotinate and nicotinamide metabolism
